One subsystem of 1639133.19 (emmamglass/ProbioticsAndWomensHealth), a genome-scale metabolic model of Citrobacter portucalensis: 9 reactions and 3 genes.
The model file names no subsystems; reactions are grouped by the subsystem or pathway that their identifiers have in BiGG, VMH, KEGG or MetaCyc, so a group may be only a fragment of its pathway.
Identifiers like cyo:CD187_23600 are KEGG genes, often of other species, which seem to stand in for this genome's matching genes.

- trans-4-Carboxymethylenebut-2-en-4-olide + H2O ⇌ Maleylacetate + H+ in the cytosol. 4-carboxymethylenebut-2-en-4-olide lactonohydrolase (EC 3.1.1.45), encoded by cyo:CD187_23600 or cpot:FOB25_15170.
- 4-Carboxymethylenebut-2-en-4-olide + H2O ⇌ H+ + Maleylacetate in the cytosol. 4-Carboxymethylenebut-2-en-4-olide lactonohydrolase (EC 3.1.1.45), encoded by cyo:CD187_23600 or cpot:FOB25_15170.
- 2,5-Dichloro-carboxymethylenebut-2-en-4-olide + H2O → 2,5-Dichloro-4-oxohex-2-enedioate + H+ in the cytosol. 4-carboxymethylenebut-2-en-4-olide lactonohydrolase (EC 3.1.1.45), encoded by cyo:CD187_23600 or cpot:FOB25_15170.
- 2,3,5-Trichlorodienelactone + H2O → 2,3,5-Trichloromaleylacetate + H+ in the cytosol. 2,3,5-trichlorodienelactone lactonohydrolase (EC 3.1.1.45), encoded by cyo:CD187_23600 or cpot:FOB25_15170.
- Protoanemonin + H2O ⇌ cis-Acetylacrylate + H+ in the cytosol. Protoanemonin lactonohydrolase (EC 3.1.1.45), encoded by cyo:CD187_23600 or cpot:FOB25_15170.
- 1,3,4,6-Tetrachloro-1,4-cyclohexadiene + H2O ⇌ H+ + Cl- + 2,4,5-Trichloro-2,5-cyclohexadiene-1-ol in the cytosol. 1,3,4,6-Tetrachloro-1,4-cyclohexadiene chlorohydrolase (EC 3.8.1.5), encoded by dia:Dtpsy_1592.
- 2,4,5-Trichloro-2,5-cyclohexadiene-1-ol + H2O ⇌ Cl- + 2,5-Dichloro-2,5-cyclohexadiene-1,4-diol + H+ in the cytosol. LINB2-RXN (EC 3.8.1.5), encoded by dia:Dtpsy_1592.
- beta-BHC + H2O ⇌ beta-2,3,4,5,6-Pentachlorocyclohexanol + H+ + Cl- in the cytosol. beta-hexachlorocyclohexane halidohydrolase (EC 3.8.1.5), encoded by dia:Dtpsy_1592.
- H2O + beta-2,3,4,5,6-Pentachlorocyclohexanol ⇌ beta-2,3,5,6-Tetrachloro-1,4-cyclohexanediol + H+ + Cl- in the cytosol. beta-2,3,4,5,6-Pentachlorocyclohexanol halidohydrolase (EC 3.8.1.5), encoded by dia:Dtpsy_1592.

Genes: cyo:CD187_23600, cpot:FOB25_15170, dia:Dtpsy_1592

Subsystem: Chlorocyclohexane and chlorobenzene degradation